Organism: Rattus norvegicus
Category: Metabolic

Description:
A triglyceride (TG, triacylglycerol, TAG, or triacylglyceride) is an ester derived from glycerol and three fatty acids. Triglycerides are the main constituents of body fat in humans and other animals, as well as vegetable fat. They are also present in the blood to enable the bidirectional transference of adipose fat and blood glucose from the liver, and are a major component of human skin oils (Wikipedia). De novo biosynthesis of triglycerides is also known as the phosphatidic acid pathway, and it is mainly associated with the liver and adipose tissue. All membrane-localized enzymes are coloured dark green in the image. First, dihydroxyacetone phosphate (or glycerone phosphate) from glycolysis is used by the cytosolic enzyme glycerol-3-phosphate dehydrogenase [NAD(+)] to synthesize sn-glycerol 3-phosphate. Second, the mitochondrial outer membrane enzyme glycerol-3-phosphate acyltransferase esterifies an acyl-group to the sn-1 position of sn-glycerol 3-phosphate to form 1-acyl-sn-glycerol 3-phosphate (lysophosphatidic acid or LPA). The next three steps are localized to the endoplasmic reticulum membrane. The enzyme 1-acyl-sn-glycerol-3-phosphate acyltransferase converts LPA into phosphatidic acid (1,2-diacyl-sn-glycerol 3-phosphate) by esterifying an acyl-group to the sn-2 position of the glycerol backbone. Next, magnesium-dependent phosphatidate phosphatase catalyzes the conversion of phosphatidic acid into diacylglycerol. Last, the enzyme diacylglycerol O-acyltransferase synthesizes triacylglycerol from diacylglycerol and a fatty acyl-CoA.

Reactions:
1. NADH + Dihydroxyacetone phosphate + Hydrogen Ion => NAD + Glycerol 3-phosphate; catalyst: Glycerol-3-phosphate dehydrogenase [NAD(+)], cytoplasmic (Gpd1l)
2. Docosanoyl-CoA + Glycerol 3-phosphate => Coenzyme A + LPA(22:0/0:0); catalyst: Glycerol-3-phosphate acyltransferase 2, mitochondrial (Gpat2)
3. Transport: LPA(22:0/0:0) [Mitochondrial Outer Membrane] => LPA(22:0/0:0) [Endoplasmic Reticulum Membrane]
4. Nervonoyl-CoA + LPA(22:0/0:0) => Coenzyme A + PA(22:0/24:1(15Z)); catalyst: 1-acylglycerol-3-phosphate O-acyltransferase 1
5. Water + PA(22:0/24:1(15Z)) => DG(22:0/24:1(15Z)/0:0) + Phosphate; catalyst: Lipin 2
6. Nervonoyl-CoA + DG(22:0/24:1(15Z)/0:0) => Coenzyme A + TG(22:0/24:1(15Z)/24:1(15Z)); catalyst: Diacylglycerol O-acyltransferase (Dgat1)

Linked pathways:
Glycolysis via Dihydroxyacetone phosphate

Proteins:
Glycerol-3-phosphate dehydrogenase [NAD(+)] (Gpd1l, D3ZAP9); Glycerol-3-phosphate acyltransferase 2, mitochondrial (Gpat2, D3ZI76); 1-acylglycerol-3-phosphate O-acyltransferase 1; Lipin 2; Diacylglycerol O-acyltransferase 1 (Dgat1, Q9ERM3)

Metabolites:
Coenzyme A; DG(22:0/24:1(15Z)/0:0); Dihydroxyacetone phosphate; Docosanoyl-CoA; Glycerol 3-phosphate; Hydrogen Ion; LPA(22:0/0:0); NAD; NADH; Nervonoyl-CoA; PA(22:0/24:1(15Z)); Phosphate; TG(22:0/24:1(15Z)/24:1(15Z)); Water

Pathway: De Novo Triacylglycerol Biosynthesis TG(22:0/24:1(15Z)/24:1(15Z)) (SMP0092304, PW093325)